ArabidopsisCoreModel (emilpaulitz/PCM): biomass reaction
Organism: an organism or community that the file does not name
4 reactions.

- L-Glutamine + L-Aspartate + L-Glutamate + L-Asparagine + L-Serine + L-Cysteine + L-Threonine + Glycine + L-Methionine + L-Proline + L-Alanine + L-Arginine + L-Lysine + L-Histidine + L-Isoleucine + L-Leucine + L-Phenylalanine + L-Tryptophan + L-Tyrosine + L-Valine → in the cytosol. Amino acid composition, no gene assigned.
- 227.347 Starch, X+2 glucose units [chloroplast] + 2.27742 Maltose [cytosol] + 33.8494 D-Glucose [cytosol] + 0.58559 ATP [cytosol] + 0.61307 Uridine triphosphate [cytosol] + 45.3982 Sucrose [cytosol] + 14.7742 D-Fructose [cytosol] + 1.15818 Trehalose [cytosol] + 363.883 Cellulose, 2 repeat units [cytosol] + 1.30199 Succinate [mitochondrion] + 77.5839 Fumarate [mitochondrion] + 38.112 Malate [mitochondrion] + 0.31189 Shikimate [chloroplast] + 779.97 Malonyl-acyl-carrier-protein [chloroplast] + 14.6073 L-Ornithine [chloroplast] + 45.7267 L-Glutamine [cytosol] + 90.6841 L-Aspartate [cytosol] + 103.376 L-Glutamate [cytosol] + 61.8204 L-Asparagine [cytosol] + 132.782 L-Serine [cytosol] + 27.9121 L-Cysteine [cytosol] + 0.15305 4-Aminobutyrate [cytosol] + 125.429 L-Threonine [cytosol] + 245.77 Glycine [cytosol] + 30.3798 L-Methionine [cytosol] + 5.53164 Urea [mitochondrion] + 96.8832 L-Proline [cytosol] + 0.49638 Cytidine triphosphate [cytosol] + 0.40478 Guanosine triphosphate [cytosol] + 0.68091 2-Deoxyadenosine 5-triphosphate [cytosol] + 0.40366 2-Deoxycytidine 5-triphosphate [cytosol] + 0.37141 2-Deoxyguanosine 5-triphosphate [cytosol] + 0.69281 2-Deoxythymidine 5-triphosphate [cytosol] + 207.461 L-Alanine [cytosol] + 64.1977 L-Arginine [cytosol] + 92.8976 L-Lysine [cytosol] + 29.8197 L-Histidine [cytosol] + 80.5717 L-Isoleucine [cytosol] + 142.422 L-Leucine [cytosol] + 59.6508 L-Phenylalanine [cytosol] + 15.0859 L-Tryptophan [cytosol] + 42.3346 L-Tyrosine [cytosol] + 131.213 L-Valine [cytosol] → 2673.89 H+ [chloroplast] + 779.97 Acyl-carrier protein [chloroplast]. Carbon limiting biomass, no gene assigned.
- 335.543 Starch, X+2 glucose units [chloroplast] + 5.37965 Maltose [cytosol] + 23.5392 D-Glucose [cytosol] + 0.62086 ATP [cytosol] + 0.65 Uridine triphosphate [cytosol] + 87.0151 Sucrose [cytosol] + 10.6691 D-Fructose [cytosol] + 2.82436 Trehalose [cytosol] + 363.883 Cellulose, 2 repeat units [cytosol] + 1.62992 Succinate [mitochondrion] + 11.5874 Fumarate [mitochondrion] + 10.8986 Malate [mitochondrion] + 0.19059 Shikimate [chloroplast] + 826.957 Malonyl-acyl-carrier-protein [chloroplast] + 9.64682 L-Ornithine [chloroplast] + 84.1204 L-Glutamine [cytosol] + 154.489 L-Aspartate [cytosol] + 176.895 L-Glutamate [cytosol] + 110.85 L-Asparagine [cytosol] + 224.023 L-Serine [cytosol] + 47.3624 L-Cysteine [cytosol] + 0.58323 4-Aminobutyrate [cytosol] + 204.616 L-Threonine [cytosol] + 415.158 Glycine [cytosol] + 51.8182 L-Methionine [cytosol] + 10.3653 Urea [mitochondrion] + 164.003 L-Proline [cytosol] + 0.52628 Cytidine triphosphate [cytosol] + 0.42916 Guanosine triphosphate [cytosol] + 0.72193 2-Deoxyadenosine 5-triphosphate [cytosol] + 0.42798 2-Deoxycytidine 5-triphosphate [cytosol] + 0.39378 2-Deoxyguanosine 5-triphosphate [cytosol] + 0.73455 2-Deoxythymidine 5-triphosphate [cytosol] + 351.016 L-Alanine [cytosol] + 142.535 L-Arginine [cytosol] + 159.107 L-Lysine [cytosol] + 50.5994 L-Histidine [cytosol] + 136.842 L-Isoleucine [cytosol] + 241.743 L-Leucine [cytosol] + 101.656 L-Phenylalanine [cytosol] + 26.6481 L-Tryptophan [cytosol] + 71.7365 L-Tyrosine [cytosol] + 222.618 L-Valine [cytosol] → 5581.92 H+ [chloroplast] + 826.957 Acyl-carrier protein [chloroplast]. Nitrogen limiting biomass, no gene assigned.
- 517.339 Starch, X+2 glucose units [chloroplast] + 4.57855 Maltose [cytosol] + 32.4211 D-Glucose [cytosol] + 1.02743 ATP [cytosol] + 1.07564 Uridine triphosphate [cytosol] + 53.8081 Sucrose [cytosol] + 21.1154 D-Fructose [cytosol] + 1.01299 Trehalose [cytosol] + 638.438 Cellulose, 2 repeat units [cytosol] + 1.73186 Succinate [mitochondrion] + 117.916 Fumarate [mitochondrion] + 89.4739 Malate [mitochondrion] + 0.665382 Shikimate [chloroplast] + 1368.47 Malonyl-acyl-carrier-protein [chloroplast] + 2.78361 L-Ornithine [chloroplast] + 89.944 L-Glutamine [cytosol] + 177.273 L-Aspartate [cytosol] + 204.215 L-Glutamate [cytosol] + 123.769 L-Asparagine [cytosol] + 258.788 L-Serine [cytosol] + 54.5962 L-Cysteine [cytosol] + 0.164942 4-Aminobutyrate [cytosol] + 239.812 L-Threonine [cytosol] + 479.829 Glycine [cytosol] + 58.978 L-Methionine [cytosol] + 4.98358 Urea [mitochondrion] + 189.552 L-Proline [cytosol] + 0.870906 Cytidine triphosphate [cytosol] + 0.710192 Guanosine triphosphate [cytosol] + 1.19467 2-Deoxyadenosine 5-triphosphate [cytosol] + 0.708227 2-Deoxycytidine 5-triphosphate [cytosol] + 0.651644 2-Deoxyguanosine 5-triphosphate [cytosol] + 1.21555 2-Deoxythymidine 5-triphosphate [cytosol] + 404.716 L-Alanine [cytosol] + 131.032 L-Arginine [cytosol] + 181.756 L-Lysine [cytosol] + 58.3276 L-Histidine [cytosol] + 157.603 L-Isoleucine [cytosol] + 278.566 L-Leucine [cytosol] + 116.959 L-Phenylalanine [cytosol] + 29.6005 L-Tryptophan [cytosol] + 82.5134 L-Tyrosine [cytosol] + 256.631 L-Valine [cytosol] → 5483.81 H+ [chloroplast] + 1368.47 Acyl-carrier protein [chloroplast]. Light limiting biomass, no gene assigned.